Serotonin and melatonin biosynthesis in Homo sapiens
Subsystem of blankName (kaist-sbml/BtaSBML2964), a genome-scale metabolic model of Homo sapiens. It holds 20 reactions and 56 genes.

reaction | equation | compartment | EC | gene rule | PMID
L-tryptophan,tetrahydrobiopterin:oxygen oxidoreductase(5-hydroxylating) | O2 + tetrahydrobiopterin + tryptophan → 4alpha-hydroxytetrahydrobiopterin + 5-hydroxy-L-tryptophan | cytosol | 1.14.16.4 | TPH1 or TPH2 | -
5-Hydroxy-L-tryptophan decarboxy-lyase | 5-hydroxy-L-tryptophan + H+ → CO2 + serotonin | cytosol | 4.1.1.28 | DDC | 11513473
acetyl-CoA:aralkylamine N-acetyltransferase | acetyl-CoA + serotonin → CoA + H+ + N-acetyl-serotonin | cytosol | 2.3.1.87 | AANAT | -
S-adenosyl-L-homocysteine:N-acetylserotonin O-methyltransferase | N-acetyl-serotonin + SAM → H+ + melatonin + SAH | cytosol | 2.1.1.4 | ASMT | -
melatonin,NADPH---hemoprotein reductase:oxygen oxidoreductase | 6-hydroxymelatonin + H+ ⇌ hydroxide + melatonin | cytosol | 1.14.14.1 | CYP1B1 or CYP1A1 or CYP1A2 | 12044950
MAR04552 | hydroxide + melatonin ⇌ melatonin radical | cytosol | - | - | 12044950
MAR04553 | cyclic-3-hydroxymelatonin + H2O ⇌ hydroxide + melatonin radical | cytosol | - | - | 12044950
melatonin:oxygen 2,3-dioxygenase (indole-decyclizing) | melatonin + O2 → formyl-N-acetyl-5-methoxykynurenamine | cytosol | 1.13.11.52 | IDO1 or IDO2 | 12044950, 12044950
MAR04551 | 2 formyl-N-acetyl-5-methoxykynurenamine + H2O2 → CO2 + formate + H+ + 2 N-acetyl-5-methoxykynuramine | cytosol | - | - | 12044950
MAR04554 | 6-hydroxy-1,2,3,4-tetrahydro-beta-carboline + H2O ⇌ formaldehyde + serotonin | cytosol | - | - | 8891913
S-Adenosyl-L-methionine:amine N-methyltransferase | SAM + serotonin → H+ + N-methylserotonin + SAH | cytosol | 2.1.1.49 | INMT | -
S-Adenosyl-L-methionine:amine N-methyltransferase | N-methylserotonin + SAM ⇌ bufotenine + 2 H+ + SAH | cytosol | 2.1.1.49 | INMT | -
5-hydroxytryptamine:oxygen 2,3-dioxygenase (indole-decyclizing) | O2 + serotonin → formyl-5-hydroxykynurenamine | cytosol | 1.13.11.52 | IDO1 or IDO2 | -
5-Hydroxytryptamine:oxygen oxidoreductase(deaminating)(flavin-containing) | H2O + O2 + serotonin → 5-hydroxyindoleacetaldehyde + H+ + H2O2 + NH3 | cytosol | 1.4.3.4 | MAOB or MAOA | -
5-Hydroxyindoleacetaldehyde:NAD+ oxidoreductase | 5-hydroxyindoleacetaldehyde + H2O + NAD+ → 5-hydroxyindoleacetate + 2 H+ + NADH | cytosol | 1.2.1.3 | ALDH3A2 or ALDH2 or ALDH1B1 or ALDH9A1 or ALDH7A1 | 8155713, 8605195
S-Adenosyl-L-methionine:N-acetylserotonin O-methyltransferase | 5-hydroxyindoleacetate + SAM → 5-methoxyindoleacetate + H+ + SAH | cytosol | 2.1.1.4 | ASMT | -
5-hydroxyindoleacetaldehyde:oxygen oxidoreductase | 5-hydroxyindoleacetaldehyde + H2O + O2 → 5-hydroxyindoleacetate + H+ + H2O2 | cytosol | 1.2.3.1 | AOX1 | 11569919, 16143537
MAR04561 | 5-hydroxyindoleacetaldehyde + H+ + NADPH ⇌ 5-hydroxytryptophol + NADP+ | cytosol | 1.1.1.1 | ADHFE1 or ADH6 or ADH1A or ADH7 or ADH1B or ADH5 or ADH4 or ADH1C | 10336614, 10336614, 10336614
MAR04563 | 5-hydroxytryptophol + SAM → 5-methoxytryptophol + H+ + SAH | cytosol | 2.1.1.6 | COMT or LRRC51 or TOMT | 7743212, 11821057
MAR04549 | 6-hydroxymelatonin-sulfate + H+ ⇌ 6-hydroxymelatonin + sulfite | cytosol | 2.8.2.- | NDST1 or UST or CHST10 or CHST8 or SULT4A1 or CHST5 or HS6ST1 or NDST4 or CHST4 or CHST7 or HS2ST1 or CHST9 or GAL3ST2 or NDST3 or NDST2 or HS6ST2 or SULT1B1 or CHST2 or GAL3ST3 or CHST6 or HS6ST3 or GAL3ST4 or SULT1C4 or SULT1C2 or SULT1A3 or ENSG00000272916 | -